E. coli iJR904 (bioasp/meneco-pp): Lipopolysaccharide Biosynthesis / Recycling
Organism: an organism or community that the file does not name
49 reactions.
The model file names no subsystems; reactions are grouped by the subsystem or pathway that their identifiers have in BiGG, VMH, KEGG or MetaCyc, so a group may be only a fragment of its pathway.

reaction | equation | compartment | EC | gene rule | PMID
ADP-D-glycero-D-manno-heptose epimerase | adphep-DD -> adphep-LD | cytosol | 5.1.3.20 | - | -
Heptosyltransferase I (LPS core synthesis) | adphep-LD + KDO(2)-lipid (A) -> ADP C10H12N5O10P2 + H+ + Heptosyl-kdo2-lipidA | cytosol | 2.4 | - | -
Heptosyltransferase II (LPS core synthesis) | adphep-LD + Heptosyl-kdo2-lipidA -> ADP C10H12N5O10P2 + H+ + Heptosyl-heptosyl-kdo2-lipidA | cytosol | 2 | - | -
LPS heptose kinase I (LPS core synthesis) | ATP C10H12N5O13P3 + Heptosyl-heptosyl-kdo2-lipidA -> ADP C10H12N5O10P2 + H+ + Phospho-heptosyl-heptosyl-kdo2-lipidA | cytosol | - | - | -
Heptosyltransferase III (LPS core synthesis) | adphep-LD + Phospho-heptosyl-heptosyl-kdo2-lipidA -> ADP C10H12N5O10P2 + H+ + Heptosyl-phospho-heptosyl-heptosyl-kdo2-lipidA | cytosol | - | - | -
LPS heptose kinase II (LPS core synthesis) | ATP C10H12N5O13P3 + Heptosyl-phospho-heptosyl-heptosyl-kdo2-lipidA -> ADP C10H12N5O10P2 + Phospho-heptosyl-phospho-heptosyl-heptosyl-kdo2-lipidA + H+ | cytosol | - | - | -
Heptosyltransferase IV (LPS core synthesis) | adphep-LD + Glucosyl-glucosyl-galactosyl-glucosyl-inner core oligosaccharide lipid A -> ADP C10H12N5O10P2 + H+ + Core oligosaccharide lipid A | cytosol | 2.4.1.56 | - | -
Core oligosaccharide lipid A transport via ABC system (periplasm) | ATP C10H12N5O13P3 [cytosol] + Core oligosaccharide lipid A [cytosol] + H2O [cytosol] -> ADP C10H12N5O10P2 [cytosol] + H+ [cytosol] + Core oligosaccharide lipid A [periplasm] + Phosphate [cytosol] | several | - | - | -
Core oligosaccharide lipid A transport via vector (periplasm to extracellular) | Core oligosaccharide lipid A [periplasm] -> Core oligosaccharide lipid A [extraorganism] | several | - | - | -
Core oligosaccharide lipid A:hexadecanoate transferase (n-C16:0) (extracellular membrane) | Core oligosaccharide lipid A + H+ + Hexadecanoate (n-C16:0) -> Hepta-acylated core oligosaccharide lipid A (E. coli) + H2O | extraorganism | - | - | -
Enterobacterial common antigen (x4) O-antigen ligase (periplasm) | Core oligosaccharide lipid A + (enterobacterial common antigen)x4 undecaprenyl-diphosphate -> (enterobacterial common antigen)x4 core oligosaccharide lipid A + Undecaprenyl diphosphate + H+ | periplasm | - | - | -
Enterobacterial common antigen (x4) core oligosaccharide lipid A transport (periplasm to extracellular) | (enterobacterial common antigen)x4 core oligosaccharide lipid A [periplasm] -> (enterobacterial common antigen)x4 core oligosaccharide lipid A [extraorganism] | several | - | - | -
LA4NTpp | Core oligosaccharide lipid A + Undecaprenyl phosphate-4-amino-4-deoxy-L-arabinose -> 4-Amino-4-deoxy-L-arabinose modified core oligosaccharide lipid A + Undecaprenyl phosphate | periplasm | - | - | -
Undecaprenyl phosphate transport (cytoplasm to periplasm) | Undecaprenyl phosphate [periplasm] -> Undecaprenyl phosphate [cytosol] | several | - | - | -
Undecaprenyl phosphate-L-Ara4FN transferase | Undecaprenyl phosphate + Uridine 5''-diphospho-{beta}-4-deoxy-4-formamido-L-arabinose -> Undecaprenyl phosphate-4-amino-4-formyl-L-arabinose + UDP C9H11N2O12P2 | cytosol | - | - | -
Undecaprenyl phosphate-L-Ara4FN formylase | H2O + Undecaprenyl phosphate-4-amino-4-formyl-L-arabinose -> Undecaprenyl phosphate-4-amino-4-deoxy-L-arabinose + Formate | cytosol | - | - | -
Transport (cytoplasm to periplasm) | Undecaprenyl phosphate-4-amino-4-deoxy-L-arabinose [cytosol] -> Undecaprenyl phosphate-4-amino-4-deoxy-L-arabinose [periplasm] | several | - | - | -
O16 anitgen (x4) ligase (periplasm) | Core oligosaccharide lipid A + (O16 antigen)x4 undecaprenyl diphosphate -> Undecaprenyl diphosphate + (O16 antigen)x4 core oligosaccharide lipid A + H+ | periplasm | - | - | -
Enterobacterial common antigen transferase (flippase, cytoplasm to periplasm) | Undecaprenyl-diphospho N-acetylglucosamine-N-acetylmannosaminuronate-N-acetamido-4,6-dideoxy-D-galactose [cytosol] -> Undecaprenyl-diphospho N-acetylglucosamine-N-acetylmannosaminuronate-N-acetamido-4,6-dideoxy-D-galactose [periplasm] | several | - | - | -
Enterobacterial common antigen polymerase (periplasm) | 2 Undecaprenyl-diphospho N-acetylglucosamine-N-acetylmannosaminuronate-N-acetamido-4,6-dideoxy-D-galactose -> Undecaprenyl diphosphate + H+ + (enterobacterial common antigen)x2 undecaprenyl-diphosphate | periplasm | - | - | -
Enterobacterial common antigen polymerase (periplasm) | (enterobacterial common antigen)x2 undecaprenyl-diphosphate + Undecaprenyl-diphospho N-acetylglucosamine-N-acetylmannosaminuronate-N-acetamido-4,6-dideoxy-D-galactose -> (enterobacterial common antigen)x3 undecaprenyl-diphosphate + Undecaprenyl diphosphate + H+ | periplasm | - | - | -
Enterobacterial common antigen polymerase (periplasm) | (enterobacterial common antigen)x3 undecaprenyl-diphosphate + Undecaprenyl-diphospho N-acetylglucosamine-N-acetylmannosaminuronate-N-acetamido-4,6-dideoxy-D-galactose -> (enterobacterial common antigen)x4 undecaprenyl-diphosphate + Undecaprenyl diphosphate + H+ | periplasm | - | - | -
Endotoxin Synthesis (myristoyl transferase) | KDO(2)-lipid IV(A) with laurate + Myristoyl-ACP (n-C14:0ACP) -> KDO(2)-lipid (A) + ACP | cytosol | 2.3.1.243 | - | -
UDP-N-acetylglucosamine acyltransferase | (R)-3-Hydroxytetradecanoyl-[acyl-carrier protein] + UDP-N-acetyl-D-glucosamine <-> UDP-3-O-(3-hydroxytetradecanoyl)-N-acetylglucosamine + ACP | cytosol | 2.3.1.129 | - | -
Lipid A transport via ABC system (periplasm) | ATP C10H12N5O13P3 [cytosol] + H2O [cytosol] + KDO(2)-lipid (A) [cytosol] -> ADP C10H12N5O10P2 [cytosol] + KDO(2)-lipid (A) [periplasm] + H+ [cytosol] + Phosphate [cytosol] | several | - | - | -
Lipid A transport via vector (periplasm to extracellular) | KDO(2)-lipid (A) [periplasm] -> KDO(2)-lipid (A) [extraorganism] | several | - | - | -
Lipid A:hexadecanoate transferase (n-C16:0) (extracellular membrane) | H+ + Hexadecanoate (n-C16:0) + KDO(2)-lipid (A) -> Hepta-acylated KDO(2)-lipid (A) + H2O | extraorganism | - | - | -
Phosphoethanolamine transferase (c-C16:1) | KDO(2)-lipid (A) + Phosphatidylethanolamine (dihexadec-9enoyl, n-C16:1) -> 1,2-Diacyl-sn-glycerol (dihexadec-9-enoyl, n-C16:1) + Phosphoethanolamine KDO(2)-lipid (A) | periplasm | - | - | -
Phosphoethanolamine transferase (c-C16:1) | KDO(2)-lipid (A) + Phosphatidylethanolamine (dioctadec-11-enoyl, n-C18:1) -> Phosphoethanolamine KDO(2)-lipid (A) + 1,2-Diacyl-sn-glycerol (dioctadec-11-enoyl, n-C18:1) | periplasm | - | - | -
Galactosyltransferase I (LPS core synthesis) | Glucosyl-inner core oligosaccharide lipid A + UDPglucose -> H+ + Galactosyl-glucosyl-inner core oligosaccharide lipid A + UDP C9H11N2O12P2 | cytosol | - | - | -
Glucosyltransferase II (LPS core synthesis) | Galactosyl-glucosyl-inner core oligosaccharide lipid A + UDPglucose -> H+ + Glucosyl-galactosyl-glucosyl-inner core oligosaccharide lipid A + UDP C9H11N2O12P2 | cytosol | - | - | -
3-deoxy-manno-octulosonate-8-phosphatase | H2O + 3-Deoxy-D-manno-octulosonate 8-phosphate -> Phosphate + 3-Deoxy-D-manno-2-octulosonate | cytosol | 3.1.3.45 | - | -
3-deoxy-manno-octulosonate cytidylyltransferase | CTP C9H12N3O14P3 + 3-Deoxy-D-manno-2-octulosonate -> CMP-3-deoxy-D-manno-octulosonate + Diphosphate | cytosol | 2.7.7.38 | - | -
3-deoxy-D-manno-octulosonic acid transferase | CMP-3-deoxy-D-manno-octulosonate + 2,3,2'3'-Tetrakis(beta-hydroxymyristoyl)-D-glucosaminyl-1,6-beta-D-glucosamine 1,4'-bisphosphate -> H+ + KDO-lipid IV(A) + CMP C9H12N3O8P | cytosol | 2.4.99.12 | - | -
3-deoxy-D-manno-octulosonic acid transferase | CMP-3-deoxy-D-manno-octulosonate + KDO-lipid IV(A) -> H+ + KDO(2)-lipid IV(A) + CMP C9H12N3O8P | cytosol | 2.4.99.13 | - | -
Endotoxin Synthesis (palmitoleoyl ACP) | Cis-hexadec-9-enoyl-[acyl-carrier protein] (n-C16:1) + KDO(2)-lipid IV(A) -> ACP + KDO(2)-lipid IV(A) with palmitoleoyl | cytosol | - | - | -
Endotoxin Synthesis (myristoyl transferase) | KDO(2)-lipid IV(A) with palmitoleoyl + Myristoyl-ACP (n-C14:0ACP) -> Cold adapted KDO(2)-lipid (A) + ACP | cytosol | - | - | -
Galactofuranosyltransferase (LPS O16 antigen biosynthesis) | Glucosyl-O-acetyl-rhamanosyl-N-acetylglucosamyl-undecaprenyl diphosphate + UDP-D-galacto-1,4-furanose -> H+ + Galactofuranosyl-glucosyl-O-acetyl-rhamanosyl-N-acetylglucosamyl-undecaprenyl diphosphate + UDP C9H11N2O12P2 | cytosol | - | - | -
Glucosyltransferase II (LPS O16 antigen biosynthesis) | Galactofuranosyl-glucosyl-O-acetyl-rhamanosyl-N-acetylglucosamyl-undecaprenyl diphosphate + UDPglucose -> H+ + O16 antigen undecaprenyl diphosphate + UDP C9H11N2O12P2 | cytosol | - | - | -
O16 antigen (flippase, cytoplasm to periplasm) | O16 antigen undecaprenyl diphosphate [cytosol] -> O16 antigen undecaprenyl diphosphate [periplasm] | several | - | - | -
O16 antigen polymerase (periplasm) | 2 O16 antigen undecaprenyl diphosphate -> (O16 antigen)x2 undecaprenyl diphosphate + Undecaprenyl diphosphate + H+ | periplasm | - | - | -
O16 antigen polymerase (periplasm) | (O16 antigen)x2 undecaprenyl diphosphate + O16 antigen undecaprenyl diphosphate -> (O16 antigen)x3 undecaprenyl diphosphate + Undecaprenyl diphosphate + H+ | periplasm | - | - | -
O16 antigen polymerase (periplasm) | (O16 antigen)x3 undecaprenyl diphosphate + O16 antigen undecaprenyl diphosphate -> Undecaprenyl diphosphate + (O16 antigen)x4 undecaprenyl diphosphate + H+ | periplasm | - | - | -
Sedoheptulose 7-phosphate isomerase | Sedoheptulose 7-phosphate -> D-Glycero-D-manno-heptose 7-phosphate | cytosol | 5.3.1.28 | - | -
D-glycero-D-manno-heptose 7-phosphate kinase | ATP C10H12N5O13P3 + D-Glycero-D-manno-heptose 7-phosphate -> ADP C10H12N5O10P2 + H+ + D-Glycero-D-manno-heptose 1,7-bisphosphate | cytosol | - | - | -
UDP-4''-ketopentose:UDP-4-amino-4-deoxy-L-arabinose aminotransferase | glu-L + UDP-4-keto-pyranose <-> Uridine 5''-diphospho-{beta}-4-deoxy-4-amino-L-arabinose + 2-Oxoglutarate | cytosol | 2.6.1.87 | - | -
UDP-sugar hydrolase | H2O + UDP-2,3-bis(3-hydroxytetradecanoyl)glucosamine -> 2,3-Bis(3-hydroxytetradecanoyl)-beta-D-glucosaminyl 1-phosphate + 2 H+ + UMP C9H11N2O9P | cytosol | 3.6.1.54 | - | -
Lipid A disaccaride synthase | 2,3-Bis(3-hydroxytetradecanoyl)-beta-D-glucosaminyl 1-phosphate + UDP-2,3-bis(3-hydroxytetradecanoyl)glucosamine -> H+ + Lipid A Disaccharide + UDP C9H11N2O12P2 | cytosol | 2.4.1.182 | - | -
Tetraacyldisaccharide 4'kinase | ATP C10H12N5O13P3 + Lipid A Disaccharide -> ADP C10H12N5O10P2 + 2,3,2'3'-Tetrakis(beta-hydroxymyristoyl)-D-glucosaminyl-1,6-beta-D-glucosamine 1,4'-bisphosphate + H+ | cytosol | 2.7.1.130 | - | -